GCF_027695885.1 (pascalaldo/bigg_models_data): Glycerolipid metabolism
Organism: an organism or community that the file does not name
3 reactions and 4 genes.
The model file names no subsystems; reactions are grouped by the subsystem or pathway that their identifiers have in BiGG, VMH, KEGG or MetaCyc, so a group may be only a fragment of its pathway.

1. Alcohol dehydrogenase  glycerol  NADP (ALCD19y), EC 1.1.1.2, 1.1.1.21, 1.1.1.372, 1.1.1.72
   D-Glyceraldehyde + H+ + NADPH <=> Glycerol + NADP+  (cytosol)
   Genes: CLOINNGCF_027695885_11650 or CLOINNGCF_027695885_20710

2. Dihydroxyacetone kinase (DHAK), EC 2.7.1.29
   ATP + Dihydroxyacetone => ADP + Dihydroxyacetone phosphate + H+  (cytosol)
   Genes: CLOINNGCF_027695885_15150

3. D-Glyceraldehyde dehydrogenase (GLYALDDr), EC 1.2.1.3
   D-Glyceraldehyde + H2O + NAD+ => (R)-Glycerate + 2 H+ + NADH  (cytosol)
   Genes: CLOINNGCF_027695885_21705

Genes: CLOINNGCF_027695885_11650, CLOINNGCF_027695885_20710, CLOINNGCF_027695885_15150, CLOINNGCF_027695885_21705